Ribosome biogenesis in eukaryotes - Psychrobacter sp. P11G5
KEGG pathway psyg03008
Organism: Psychrobacter sp. P11G5 (Prokaryotes > Bacteria > other Gammaproteobacteria > Psychrobacter)
Derived from the reference map by orthology, which does not show that the pathway is active here.
Class: Genetic Information Processing > Translation

[Genes]
  rnc (AK825_02120): ribonuclease III [K03685; EC 3.1.26.3]
  AK825_03785: oligoribonuclease [K13288; EC 3.1.-.-]
